Phosphatidylethanolamine Biosynthesis PE(18:4(6Z,9Z,12Z,15Z)/20:0) (SMP0015386, PW016258)

Organism: Homo sapiens
Category: Metabolite Pathway / Metabolic

Reactions
1. Ethanolamine + Adenosine triphosphate => Adenosine diphosphate + Hydrogen Ion + O-Phosphoethanolamine; catalyst: Choline kinase alpha (CHKA); EC 2.7.1.82
2. Cytidine triphosphate + O-Phosphoethanolamine => CDP-Ethanolamine + Pyrophosphate; catalyst: Ethanolamine-phosphate cytidylyltransferase (PCYT2); EC 2.7.7.14
3. CDP-Ethanolamine + DG(18:4(6Z,9Z,12Z,15Z)/20:0/0:0) => Cytidine monophosphate + PE(18:4(6Z,9Z,12Z,15Z)/20:0); catalyst: Choline/ethanolaminephosphotransferase 1 (CEPT1)
4. PC(18:4(6Z,9Z,12Z,15Z)/20:0) + L-Serine => PS(18:4(6Z,9Z,12Z,15Z)/20:0) + Choline; catalyst: Phosphatidylserine synthase 1 (PTDSS1); EC 2.7.8.-
5. PS(18:4(6Z,9Z,12Z,15Z)/20:0) => PE(18:4(6Z,9Z,12Z,15Z)/20:0) + Carbon dioxide; catalyst: Phosphatidylserine decarboxylase proenzyme (PISD)

Linked pathways
Phosphatidylcholine Biosynthesis via PC(18:4(6Z,9Z,12Z,15Z)/20:0)

Proteins
Phosphatidylserine synthase 1 (PTDSS1, P48651); Phosphatidylserine decarboxylase proenzyme (PISD, Q9UG56); Ethanolamine-phosphate cytidylyltransferase (PCYT2, Q99447); Choline/ethanolaminephosphotransferase 1 (CEPT1, Q9Y6K0); Choline kinase alpha (CHKA, P35790)

Metabolites
Adenosine diphosphate; Adenosine triphosphate; CDP-Ethanolamine; Carbon dioxide; Choline; Cytidine monophosphate; Cytidine triphosphate; DG(18:4(6Z,9Z,12Z,15Z)/20:0/0:0); Ethanolamine; Hydrogen Ion; L-Serine; O-Phosphoethanolamine; PC(18:4(6Z,9Z,12Z,15Z)/20:0); PE(18:4(6Z,9Z,12Z,15Z)/20:0); PS(18:4(6Z,9Z,12Z,15Z)/20:0); Pyrophosphate

Description
Phosphatidylethanolamines (PE) are a class of phospholipids that incorporate a phosphoric acid headgroup into a diacylglycerol backbone. They are the second most abundant phospholipid in eukaryotic cell membranes, and contrary to phosphatidylcholine, it is concentrated with phosphatidylserine in the cell membrane's inner leaflet. In Homo sapiens, there exist two phosphatidylethanolamine biosynthesis pathways. In the visualization, all enzymes that are dark green in colour are membrane-localized. The first pathway synthesizes phosphatidylethanolamine from ethanolamine via the Kennedy pathway. First, the cytosol-localized enzyme choline/ethanolamine kinase catalyzes the conversion of choline into phosphocholine. Second, choline-phosphate cytidylyltransferase, localized to the endoplasmic reticulum membrane, catalyzes the conversion of phosphocholine to CDP-choline. Last, choline/ethanolaminephosphotransferase catalyzes phosphatidylcholine biosynthesis from CDP-choline. It requires either magnesium or manganese ions as cofactors. Phosphatidylethanolamine is also synthesized from phosphatidylserine at the mitochondrial inner membrane by phosphatidylserine decarboxylase. Phosphatidylserine, itself, is synthesized using a base-exchange reaction with phosphatidylcholine. This reaction is catalyzed by phosphatidylserine synthase which is located in the endoplasmic reticulum membrane.

References
PMID 22791820, PMID 10893425, PMID 19915674, PMID 1618328, PMID 16554811, PMID 15489334, PMID 9083101, PMID 14702039